Methylglyoxal Metabolism in Corynebacterium ureicelerivorans IMMIB RIV 2301
Subsystem of EMBL GEMs Corynebacterium ureicelerivorans IMMIB RIV 2301, a genome-scale metabolic model of Corynebacterium ureicelerivorans IMMIB RIV 2301. It holds 5 reactions and 4 genes.
The model file names no subsystems; reactions are grouped by the subsystem or pathway that their identifiers have in BiGG, VMH, KEGG or MetaCyc, so a group may be only a fragment of its pathway.

1. Hydroxyacylglutathione hydrolase, EC 3.1.2.6
   H2O + (R)-S-Lactoylglutathione => Reduced glutathione + H+ + D-Lactate  (cytosol)
   Genes: WP_038609254.1

2. Methylglyoxal synthase, EC 4.2.3.3
   Dihydroxyacetone phosphate => Methylglyoxal + Phosphate  (cytosol)
   Genes: WP_084768199.1 (can also be spontaneous)

3. Aldose reductase (methylglyoxal), EC 1.1.1.-
   H+ + Methylglyoxal + NADPH => Acetol + NADP+  (cytosol)
   Genes: WP_038610407.1

4. D-Lactaldehyde:NAD+ 1-oxidoreductase, EC 1.1.1.79
   H+ + Methylglyoxal + NADH => D-Lactaldehyde + NAD+  (cytosol)
   Genes: WP_038611066.1

5. L-Lactaldehyde:NADP+ 1-oxidoreductase, EC 1.2.1.49
   H+ + Methylglyoxal + NADPH => L-Lactaldehyde + NADP+  (cytosol)